One subsystem of 360115.5 (emmamglass/PATHGENN), a genome-scale metabolic model of Coxiella burnetii RSA 331: 9 reactions and 8 genes.
The model file names no subsystems; reactions are grouped by the subsystem or pathway that their identifiers have in BiGG, VMH, KEGG or MetaCyc, so a group may be only a fragment of its pathway.
Gene identifiers with a prefix, such as cbs:COXBURSA331_A0639, appear to be sequence matches in KEGG and can belong to other species.

- 4-(Phosphonooxy)-threonine + 2-Oxoglutarate <-> 2-Oxo-3-hydroxy-4-phosphobutanoate + L-Glutamate in the cytosol. O-Phospho-4-hydroxy-L-threonine:2-oxoglutarate aminotransferase (EC 2.6.1.52), encoded by cbs:COXBURSA331_A0639.
- 4-Phosphoerythronate + NAD <-> 2-Oxo-3-hydroxy-4-phosphobutanoate + NADH + H+ in the cytosol. 4-phospho-D-erythronate:NAD+ 2-oxidoreductase (EC 1.1.1.290), encoded by cbs:COXBURSA331_A2011.
- H2O + O2 + Pyridoxamine phosphate -> NH3 + Pyridoxal phosphate + H2O2 in the cytosol. 1.4.3.5 (Plastidal), encoded by cbu:CBU_0928.
- Pyridoxol + O2 -> Pyridoxal + H2O2 in the cytosol. Pyridoxine:oxygen oxidoreductase (deaminating) (EC 1.1.3.12, 1.4.3.5), encoded by cbu:CBU_0928.
- PM + H2O + O2 -> NH3 + H2O2 + Pyridoxal in the cytosol. Pyridoxamine:oxygen oxidoreductase (deaminating) (EC 1.4.3.5), encoded by cbu:CBU_0928.
- NAD + 4-(Phosphonooxy)-threonine <-> 2-Amino-3-oxo-4-phosphonooxybutyrate + NADH + H+ in the cytosol. NAD-dependent threonine 4-phosphate dehydrogenase (EC 1.1.1.262), encoded by rhj:HZY79_12550 or cbs:COXBURSA331_A0104.
- H+ + 2-Amino-3-oxo-4-phosphonooxybutyrate -> CO2 + 3-Amino-2-oxopropyl phosphate in the cytosol. rxn05116, encoded by rhj:HZY79_12550 or cbs:COXBURSA331_A0104.
- 3-Amino-2-oxopropyl phosphate + 1-deoxy-D-xylulose5-phosphate -> Pyridoxine phosphate + 2 H2O + Phosphate + H+ in the cytosol. pyridoxine 5'-phosphate synthase (EC 2.6.99.2), encoded by dps:DP1605 or ctt:CtCNB1_0984 or cbs:COXBURSA331_A1678.
- O2 + Pyridoxine phosphate -> Pyridoxal phosphate + H2O2 in the cytosol. 1.4.3.5 (Plastidal), encoded by cbu:CBU_0928.

Subsystem: Vitamin B6 metabolism